A KEGG organism pathway
Organism: Agrobacterium tumefaciens Ach5 (Prokaryotes > Bacteria > Alphaproteobacteria > Agrobacterium)
Derived from the reference map by orthology, which does not show that the pathway is active here.

Reaction sequence 1
Step 1: 3-Phospho-D-glycerate => 3-Phosphonooxypyruvate. 3-Phospho-D-glycerate + NAD+ <=> 3-Phosphonooxypyruvate + NADH + H+ (R01513, EC 1.1.1.95). Catalysed by D-3-phosphoglycerate dehydrogenase / 2-oxoglutarate reductase: serA (Ach5_34950).
Step 2: 3-Phosphonooxypyruvate => O-Phospho-L-serine. O-Phospho-L-serine + 2-Oxoglutarate <=> 3-Phosphonooxypyruvate + L-Glutamate (R04173, EC 2.6.1.52). Catalysed by phosphoserine aminotransferase: serC (Ach5_34960).
Step 3: O-Phospho-L-serine => L-Serine. O-Phospho-L-serine + H2O <=> L-Serine + Orthophosphate (R00582, EC 3.1.3.3). Catalysed by phosphoserine phosphatase: serB (Ach5_19270).

Further reactions
- Glycine => L-Serine. 5,10-Methylenetetrahydrofolate + Glycine + H2O <=> Tetrahydrofolate + L-Serine (R00945, EC 2.1.2.1). Catalysed by glycine hydroxymethyltransferase: Ach5_40930, Ach5_10800.
- D-Glycerate => 2-Phospho-D-glycerate. D-Glycerate + ATP <=> 2-Phospho-D-glycerate + ADP (R08572, EC 2.7.1.165). Catalysed by glycerate 2-kinase: ttuD (Ach5_30780).
- 2-Phospho-D-glycerate <=> Phosphoenolpyruvate. 2-Phospho-D-glycerate <=> Phosphoenolpyruvate + H2O (R00658, EC 4.2.1.11). Catalysed by enolase 1/2/3: eno (Ach5_12940).
- Oxaloacetate => (S)-Malate. (S)-Malate + NAD+ <=> Oxaloacetate + NADH + H+ (R00342, EC 1.1.1.37). Catalysed by malate dehydrogenase: mdh (Ach5_25240).
- Acetate <=> Acetyl phosphate. ATP + Acetate <=> ADP + Acetyl phosphate (R00315, EC 2.7.2.1). Catalysed by acetate kinase: Ach5_49700.
- Acetate <=> Acetyl-CoA. ATP + Acetate + CoA <=> AMP + Diphosphate + Acetyl-CoA (R00235, EC 6.2.1.1). Catalysed by acetyl-CoA synthetase: acs (Ach5_26290), Ach5_48360.
- (2R)-3-Sulfolactate => 3-Sulfopyruvate. (2R)-3-Sulfolactate + NAD+ <=> 3-Sulfopyruvate + NADH + H+ (R07136, EC 1.1.1.37). Catalysed by malate dehydrogenase: mdh.
- Glycerone phosphate <=> D-Fructose 1,6-bisphosphate. D-Fructose 1,6-bisphosphate <=> Glycerone phosphate + D-Glyceraldehyde 3-phosphate (R01068, EC 4.1.2.13). Catalysed by fructose-bisphosphate aldolase, class I: Ach5_35300.
- L-Serine => 5,10-Methylenetetrahydromethanopterin. L-Serine + 5,6,7,8-Tetrahydromethanopterin <=> 5,10-Methylenetetrahydromethanopterin + Glycine + H2O (R09099, EC 2.1.2.1). Catalysed by glycine hydroxymethyltransferase: Ach5_40930, Ach5_10800.
- 2-Phospho-D-glycerate <=> 3-Phospho-D-glycerate (R01518, EC 5.4.2.11, 5.4.2.12). Catalysed by 2,3-bisphosphoglycerate-independent phosphoglycerate mutase: pgm (Ach5_33290); 2,3-bisphosphoglycerate-dependent phosphoglycerate mutase: Ach5_22200.
- Formate => CO2. Formate + NAD+ <=> H+ + CO2 + NADH (R00519, EC 1.17.1.9). Catalysed by formate dehydrogenase major subunit: fdhF (Ach5_44310); formate dehydrogenase iron-sulfur subunit: nuoF (Ach5_44300); formate dehydrogenase subunit delta: fdsD (Ach5_44320); formate dehydrogenase subunit gamma: nuoE (Ach5_44290).
- Formaldehyde => Formate. Formaldehyde + NAD+ + H2O <=> Formate + NADH + H+ (R00604, EC 1.2.1.46). Catalysed by glutathione-independent formaldehyde dehydrogenase: fdhA (Ach5_15070).
- S-(Hydroxymethyl)glutathione => S-Formylglutathione. S-(Hydroxymethyl)glutathione + NAD+ <=> S-Formylglutathione + NADH + H+ (R06983, EC 1.1.1.284). Catalysed by S-(hydroxymethyl)glutathione dehydrogenase / alcohol dehydrogenase: adhC (Ach5_16000).
- S-Formylglutathione => Formate. S-Formylglutathione + H2O <=> Formate + Glutathione (R00527, EC 3.1.2.12). Catalysed by S-formylglutathione hydrolase: fghA (Ach5_13420).
- Methylamine => N-Methyl-L-glutamate. Methylamine + L-Glutamate <=> Ammonia + N-Methyl-L-glutamate (R01586, EC 2.1.1.21). Catalysed by methylamine---glutamate N-methyltransferase subunit A: purF (Ach5_36180); methylamine---glutamate N-methyltransferase subunit B: fwdC (Ach5_36170); methylamine---glutamate N-methyltransferase subunit C: Ach5_36160.
- N-Methyl-L-glutamate => Formaldehyde. N-Methyl-L-glutamate + Acceptor + H2O <=> L-Glutamate + Formaldehyde + Reduced acceptor (R00609, EC 1.5.99.5). Catalysed by methylglutamate dehydrogenase subunit A: soxB (Ach5_40410); methylglutamate dehydrogenase subunit B: soxD (Ach5_40400); methylglutamate dehydrogenase subunit C: soxA (Ach5_40390); methylglutamate dehydrogenase subunit D: soxG (Ach5_40380).

This pathway is Methane metabolism - Agrobacterium tumefaciens Ach5.
KEGG pathway atf00680
Class: Metabolism > Energy metabolism

Modules complete in this genome
- Serine biosynthesis, glycerate-3P => serine (M00020)
